Pentose phosphate pathway in Streptococcus suis BM407
Subsystem of KBase model GCF_000026745.1, a genome-scale metabolic model of Streptococcus suis BM407. It holds 13 reactions and 17 genes.
The model file names no subsystems; reactions are grouped by the subsystem or pathway that their identifiers have in BiGG, VMH, KEGG or MetaCyc, so a group may be only a fragment of its pathway.

1. ATP:2-dehydro-3-deoxy-D-gluconate 6-phosphotransferase, EC 2.7.1.178, 2.7.1.45
   ATP + 2-keto-3-deoxygluconate <-> ADP + H+ + 2-Keto-3-deoxy-6-phosphogluconate  (cytosol)
   Genes: SSUBM407_RS03890 [SSUBM407_0727] and SSUBM407_RS04150 [SSUBM407_0779]

2. 2-dehydro-3-deoxy-D-gluconate-6-phosphate D-glyceraldehyde-3-phosphate-lyase, EC 4.1.2.-, 4.1.2.14
   2-Keto-3-deoxy-6-phosphogluconate <-> Pyruvate + Glyceraldehyde3-phosphate  (cytosol)
   Genes: SSUBM407_RS03895 [SSUBM407_0728] and SSUBM407_RS04165 [SSUBM407_0782]

3. sedoheptulose-7-phosphate:D-glyceraldehyde-3-phosphate glyceronetransferase, EC 2.2.1.2
   Glyceraldehyde3-phosphate + Sedoheptulose7-phosphate <-> D-fructose-6-phosphate + D-Erythrose4-phosphate  (cytosol)
   Genes: SSUBM407_RS06135 [SSUBM407_1163]

4. 2-deoxy-D-ribose-5-phosphate acetaldehyde-lyase (D-glyceraldehyde-3-phosphate-forming), EC 4.1.2.4
   deoxyribose-5-phosphate <-> Acetaldehyde + Glyceraldehyde3-phosphate  (cytosol)
   Genes: deoC [SSUBM407_0847]

5. Sedoheptulose-7-phosphate:D-glyceraldehyde-3-phosphate glycolaldehyde transferase, EC 2.2.1.1
   Glyceraldehyde3-phosphate + Sedoheptulose7-phosphate <-> ribose-5-phosphate + D-Xylulose5-phosphate  (cytosol)
   Genes: tkt [SSUBM407_1909] or SSUBM407_RS01020 [SSUBM407_0176] or SSUBM407_RS01015 [SSUBM407_0175]

6. D-ribose-5-phosphate aldose-ketose-isomerase, EC 5.3.1.6
   ribose-5-phosphate <-> D-Ribulose5-phosphate  (cytosol)
   Genes: rpiA [SSUBM407_1347]

7. D-Ribulose-5-phosphate 3-epimerase, EC 5.1.3.1
   D-Ribulose5-phosphate <-> D-Xylulose5-phosphate  (cytosol)
   Genes: rpe [SSUBM407_1855]

8. ATP:D-ribose-5-phosphate diphosphotransferase, EC 2.7.6.1
   ATP + ribose-5-phosphate <-> AMP + H+ + PRPP  (cytosol)
   Genes: SSUBM407_RS04580 [SSUBM407_0863] and SSUBM407_RS00195 [SSUBM407_0020]

9. D-Ribose 1,5-phosphomutase, EC 5.4.2.2, 5.4.2.7
   Ribose 1-phosphate <-> ribose-5-phosphate  (cytosol)
   Genes: SSUBM407_RS07040 [SSUBM407_1346]

10. 2-Deoxy-D-ribose 1-phosphate 1,5-phosphomutase, EC 5.4.2.7
   deoxyribose-1-phosphate <-> deoxyribose-5-phosphate  (cytosol)
   Genes: SSUBM407_RS07040 [SSUBM407_1346]

11. beta-D-Glucose-6-phosphate:NADP+ 1-oxoreductase, EC 1.1.1.49
   NADP + beta-D-Glucose 6-phosphate <-> NADPH + H+ + 6-phospho-D-glucono-1-5-lactone  (cytosol)
   Genes: zwf [SSUBM407_0761]

12. 6-Phospho-D-glucono-1,5-lactone lactonohydrolase, EC 3.1.1.31
   H2O + 6-phospho-D-glucono-1-5-lactone -> H+ + 6-Phospho-D-gluconate  (cytosol)
   Genes: SSUBM407_RS07260 [SSUBM407_1392]

13. 6-Phospho-D-gluconate:NADP+ 2-oxidoreductase (decarboxylating), EC 1.1.1.351, 1.1.1.44
   NADP + 6-Phospho-D-gluconate -> NADPH + CO2 + D-Ribulose5-phosphate  (cytosol)
   Genes: gndA [SSUBM407_1615]